Alternate Carbon Metabolism in Staphylococcus succinus
Subsystem of KBase model GCF_001902315.1, a genome-scale metabolic model of Staphylococcus succinus. It holds 3 reactions and 4 genes.
The model file names no subsystems; reactions are grouped by the subsystem or pathway that their identifiers have in BiGG, VMH, KEGG or MetaCyc, so a group may be only a fragment of its pathway.

1. Lactose galactohydrolase, EC 3.2.1.108, 3.2.1.23
   H2O + LACT ⇌ D-Glucose + Galactose  (cytosol)
   Genes: BK815_RS11550

2. Acetyl-CoA:maltose O-acetyltransferase, EC 2.3.1.79
   Acetyl-CoA + Maltose → CoA + Acetyl-maltose  (cytosol)
   Genes: BK815_RS11190

3. Arbutin 6-phosphate glucohydrolase, EC 3.2.1.86
   H2O + Arbutin-6P ⇌ D-glucose-6-phosphate + Quinol  (cytosol)
   Genes: BK815_RS11985 and BK815_RS09860